Path2Models BMID000000141539: Novobiocin biosynthesis
Organism: Desulfurococcus kamchatkensis (strain 1221n / DSM 18924)
1 reaction and 1 gene.
The model assigns no subsystems; reactions are grouped by the KEGG pathway of their KEGG reaction, so a group may be only a fragment of its pathway. Arrows are two-way because the pipeline did not curate directions.

1. L-tyrosine:2-oxoglutarate aminotransferase (MNXR32524_i), EC 2.6.1.1, 2.6.1.5, 2.6.1.57, 2.6.1.9
   2-oxoglutarate + L-tyrosine zwitterion <-> 3-(4-hydroxyphenyl)pyruvate + L-glutamate  (intracellular)
   Genes: DKAM_RS02245